One subsystem of Oscillatoria-nigro-viridis (paromita98/RECONSTRUCTION-OF-GENOME-SCALE-METABOLIC-MODEL), a genome-scale metabolic model of an organism or community that the file does not name: 14 reactions and 4 genes.

reaction | equation | compartment | EC | gene rule | PMID
2-Methyl-3-oxopropanoate:NAD+ oxidoreductase (CoA-propanoylating) | NAD + CoA + 3-Oxo-2-methylpropanoate → CO2 + NADH + Propionyl-CoA | cytosol | 1.2.1.27 | NC_019729_1_976207_977715 | -
L-Leucine:2-oxoglutarate aminotransferase | 2-Oxoglutarate + L-Leucine ⇌ L-Glutamate + 4MOP | cytosol | 2.6.1.42 | NC_019729_1_4622388_4621483 | -
L-Valine:2-oxoglutarate aminotransferase | 2-Oxoglutarate + L-Valine ⇌ L-Glutamate + 3-Methyl-2-oxobutanoate | cytosol | 2.6.1.42 | NC_019729_1_4622388_4621483 | -
L-Isoleucine:2-oxoglutarate aminotransferase | 2-Oxoglutarate + L-Isoleucine ⇌ L-Glutamate + 3MOP | cytosol | 2.6.1.42 | NC_019729_1_4622388_4621483 | -
(S)-3-methyl-2-oxopentanoate:NAD+ 2-oxidoreductase (CoA-methylbutanoylating) | NAD + CoA + 3MOP → CO2 + NADH + 2-Methylbutyryl-CoA | cytosol | 1.2.1.25 | NC_019729_1_2086863_2087807 | -
3-methyl-2-oxobutanoate:NAD+ oxidoreductase (CoA-mehtylpropanoylating) | NAD + CoA + 3-Methyl-2-oxobutanoate → CO2 + NADH + Isobutyryl-CoA | cytosol | 1.2.1.25 | NC_019729_1_2086863_2087807 | -
4-methyl-2-oxopentanoate:NAD+ oxidoreductase (CoA-mehtylpropanoylating) | NAD + CoA + 4MOP → CO2 + NADH + Isovaleryl-CoA | cytosol | 1.2.1.25 | NC_019729_1_2086863_2087807 | -
rxn02260 | H2O + 3-Hydroxypropanoyl-CoA → 2 H+ + CoA + Hydracrylic acid | cytosol | 3.1.2.4 | NC_019729_1_7451103_7451900 | -
rxn02261 | H2O + 3-Hydroxypropanoyl-CoA → 2 H+ + CoA + Hydracrylic acid | cytosol | 3.1.2.4 | NC_019729_1_7451103_7451900 | -
3-Hydroxy-2-methylpropanoyl-CoA hydrolase | H2O + 3-Hydroxyisobutyryl-CoA → 2 H+ + CoA + 3-Hydroxyisobutyrate | cytosol | 3.1.2.4 | NC_019729_1_7451103_7451900 | -
3-Oxopropanoate:NAD+ oxidoreductase (decarboxylating, CoA-acetylating) | H2O + NAD + CoA + 3-Oxo-2-methylpropanoate → H+ + NADH + H2CO3 + Propionyl-CoA | cytosol | 1.2.1.27 | NC_019729_1_976207_977715 | -
(S)-3-Hydroxyisobutyryl-CoA hydrolase | H2O + (S)-3-Hydroxyisobutyryl-CoA → H+ + CoA + 3-Hydroxyisobutyrate | cytosol | 3.1.2.4 | NC_019729_1_7451103_7451900 | -
(S)-Methylmalonate semialdehyde:NAD+ oxidoreductase (CoA-propanoylating) | NAD + CoA + (2S)-2-methyl-3-oxopropanoate → CO2 + NADH + Propionyl-CoA | cytosol | 1.2.1.27 | NC_019729_1_976207_977715 | -
3-Hydroxy-2-methylpropanoyl-CoA hydrolase | H2O + 3-Hydroxyisobutyryl-CoA → 2 H+ + CoA + (2R)-3-hydroxy-2-methylpropanoate | cytosol | 3.1.2.4 | NC_019729_1_7451103_7451900 | -

Subsystem: L-valine degradation I